Amino Acid Metabolism in an organism or community that the file does not name
Subsystem of bg11-EX_photon_e:127.48-EX_fe2_e:6.61eminus05-EX_fe3_e:6.02eminus05-wt_24h_30Context_Model (extrevaro/e-merlin), a genome-scale metabolic model of an organism or community that the file does not name. It holds 3 reactions and 3 genes.
The model file names no subsystems; reactions are grouped by the subsystem or pathway that their identifiers have in BiGG, VMH, KEGG or MetaCyc, so a group may be only a fragment of its pathway.

1. L-alanine dehydrogenase, EC 1.4.1.1
   H+ + NADH + Pyruvate + Ammonium -> H2O + NAD+ + L-Alanine  (cytosol)
   Genes: SGL_RS02960

2. PUTA3, EC 1.2.1.88, 1.5.1.12
   H2O + NAD+ + L-Glutamate 5-semialdehyde -> 2 H+ + NADH + L-Glutamate  (cytosol)
   Genes: SGL_RS11170

3. Ornithine transacetylase, EC 2.3.1.35
   L-Glutamate + N2-Acetyl-L-ornithine <-> N-Acetyl-L-glutamate + Ornithine  (cytosol)
   Genes: SGL_RS10330